One subsystem of Clostridium difficile 630 (csbl/Jenior_CdifficileGENRE_2021), a genome-scale metabolic model of Clostridioides difficile 630: 20 reactions and 18 genes.
The model file names no subsystems; reactions are grouped by the subsystem or pathway that their identifiers have in BiGG, VMH, KEGG or MetaCyc, so a group may be only a fragment of its pathway.

- Oxaloacetate + ITP <-> CO2 + Phosphoenolpyruvate + IDP in the cytosol. ITP:oxaloacetate carboxy-lyase (adding ITP; phosphoenolpyruvate-forming) (EC 4.1.1.32), encoded by 272563.8.peg.2711.
- ADP + Phosphoenolpyruvate + H+ -> ATP + Pyruvate in the cytosol. ATP:pyruvate 2-O-phosphotransferase (EC 2.7.1.40), encoded by 272563.8.peg.3557.
- NAD + L-Lactate <-> NADH + Pyruvate + H+ in the cytosol. (S)-Lactate:NAD+ oxidoreductase (EC 1.1.1.27), encoded by 272563.8.peg.2278 or 272563.8.peg.2278.
- Pyruvate + TPP + H+ -> CO2 + 2-Hydroxyethyl-ThPP in the cytosol. pyruvate:thiamin diphosphate acetaldehydetransferase (decarboxylating) (EC 1.2.4.1, 2.2.1.6, 4.1.1.1), encoded by 272563.8.peg.1641.
- 2-Phospho-D-glycerate <-> H2O + Phosphoenolpyruvate in the cytosol. 2-phospho-D-glycerate hydro-lyase (phosphoenolpyruvate-forming) (EC 4.2.1.11), encoded by 272563.8.peg.3321.
- H2O + Salicin-6P -> beta-D-Glucose 6-phosphate + Saligenin in the cytosol. Salicin 6-phosphate glucohydrolase (EC 3.2.1.86), no gene assigned.
- beta-D-Glucose 6-phosphate <-> D-fructose-6-phosphate in the cytosol. beta-D-Glucose 6-phosphate ketol-isomerase (EC 5.3.1.9), encoded by 272563.8.peg.3438.
- D-glucose-6-phosphate <-> beta-D-Glucose 6-phosphate in the cytosol. alpha-D-Glucose 6-phosphate ketol-isomerase (EC 5.1.3.15, 5.3.1.9), encoded by 272563.8.peg.3438.
- NAD + Phosphate + Glyceraldehyde3-phosphate <-> NADH + H+ + 1,3-Bisphospho-D-glycerate in the cytosol. D-Glyceraldehyde-3-phosphate:NAD+ oxidoreductase(phosphorylating) (EC 1.2.1.12, 1.2.1.59), encoded by 272563.8.peg.1855 or 272563.8.peg.3325.
- H+ + 1,3-Bisphospho-D-glycerate <-> DPG in the cytosol. 3-phospho-D-glycerate 1,2-phosphomutase (EC 5.4.2.1, 5.4.2.4), encoded by 272563.8.peg.1652 or 272563.8.peg.2907.
- Oxaloacetate + GTP -> CO2 + GDP + Phosphoenolpyruvate in the cytosol. GTP:oxaloacetate carboxy-lyase (adding GTP;phosphoenolpyruvate-forming) (EC 4.1.1.32), encoded by 272563.8.peg.2711.
- Glyceraldehyde3-phosphate <-> Glycerone-phosphate in the cytosol. D-glyceraldehyde-3-phosphate aldose-ketose-isomerase (EC 5.3.1.1), encoded by 272563.8.peg.3323.
- H2O + Arbutin-6P -> Quinol + beta-D-Glucose 6-phosphate in the cytosol. Arbutin 6-phosphate glucohydrolase (EC 3.2.1.86), no gene assigned.
- 2-Phospho-D-glycerate <-> 3-Phosphoglycerate in the cytosol. 2-Phospho-D-glycerate 2,3-phosphomutase (EC 5.4.2.1, 5.4.2.11, 5.4.2.12), encoded by 272563.8.peg.1904 or 272563.8.peg.3322.
- ATP + 3-Phosphoglycerate -> ADP + 1,3-Bisphospho-D-glycerate in the cytosol. ATP:3-phospho-D-glycerate 1-phosphotransferase (EC 2.7.2.3), no gene assigned.
- NAD + Ethanol <-> NADH + H+ + Acetaldehyde in the cytosol. Ethanol:NAD+ oxidoreductase (EC 1.1.1.1, 1.1.1.71), no gene assigned.
- H2O + NAD + Acetaldehyde -> NADH + Acetate + 2 H+ in the cytosol. Acetaldehyde:NAD+ oxidoreductase (EC 1.2.1.3, 1.2.1.5), encoded by 272563.8.peg.2321.
- ATP + CoA + Acetate -> PPi + AMP + Acetyl-CoA + H+ in the cytosol. Acetyl-CoA synthetase (EC 6.2.1.1), encoded by 272563.120.peg.2318.
- Acetyl-CoA + Dihydrolipoamide <-> CoA + S-Acetyldihydrolipoamide in the cytosol. acetyl-CoA:enzyme N6-(dihydrolipoyl)lysine S-acetyltransferase (EC 2.3.1.12), encoded by 272563.8.peg.47.
- Glucose-1-phosphate <-> D-glucose-6-phosphate in the cytosol. alpha-D-Glucose 1-phosphate 1,6-phosphomutase (EC 5.4.2.2, 5.4.2.5), encoded by 272563.8.peg.2304 or 272563.8.peg.3273.

Genes: 272563.8.peg.2711, 272563.8.peg.3557, 272563.8.peg.1855, 272563.8.peg.3325, 272563.8.peg.2321, 272563.8.peg.3438, 272563.8.peg.2278, 272563.8.peg.3323, 272563.8.peg.47, 272563.8.peg.1904, 272563.8.peg.3322, 272563.8.peg.1641, 272563.8.peg.3321, 272563.8.peg.1652, 272563.8.peg.2907, 272563.8.peg.2304, 272563.8.peg.3273, 272563.120.peg.2318

Subsystem: Glycolysis / Gluconeogenesis